One subsystem of B_hansenii (behzadk/ParaGEM), a genome-scale metabolic model of an organism or community that the file does not name: 8 reactions and 5 genes.
The model file names no subsystems; reactions are grouped by the subsystem or pathway that their identifiers have in BiGG, VMH, KEGG or MetaCyc, so a group may be only a fragment of its pathway.

1. L-alanine dehydrogenase, EC 1.4.1.1
   L-Alanine + H2O + NAD+ => H+ + NADH + Ammonium + Pyruvate  (cytosol)
   Genes: EEX20736_1

2. Carboxyspermidine dehydrogenase, EC 1.5.1.43
   L-Aspartate 4-semialdehyde + H+ + NADPH + Putrescine => H2O + NADP+ + Carboxyspermidine  (cytosol)
   Genes: EEX22146_1

3. Carboxynorspermidine decarboxylase, EC 4.1.1.96
   H+ + Carboxyspermidine => CO2 + Spermidine  (cytosol)
   Genes: EEX22147_1

4. LL-diaminopimelate aminotransferase, EC 2.6.1.83
   LL-2,6-Diaminoheptanedioate + 2-Oxoglutarate => L-Glutamate + H+ + H2O + 2,3,4,5-Tetrahydrodipicolinate  (cytosol)
   Genes: EEX23167_1

5. Ornithine transacetylase, EC 2.3.1.35
   N2-Acetyl-L-ornithine + L-Glutamate <=> N-Acetyl-L-glutamate + Ornithine  (cytosol)
   Genes: EEX22183_1

6. Phenylacetate-CoA ligase (indoleacetate)
   ATP + CoA + Indole 3 acetate => AMP + Diphosphate + S-2-(indol-3-yl)acetyl-CoA  (cytosol)

7. Pyridoxal-5-phosphate synthase
   Glyceraldehyde 3-phosphate + L-Glutamine + Alpha-D-Ribose 5-phosphate => L-Glutamate + H+ + 3 H2O + Phosphate + Pyridoxal 5'-phosphate  (cytosol)

8. Phosphoserine:homoserine phosphotransferase
   L-Homoserine + O-Phospho-L-serine => O-Phospho-L-homoserine + L-Serine  (cytosol)

Subsystem: Amino Acid Metabolism